Corynebacterium_SEED_model (zhangxinyuya/iCZ870): Phenylpropanoid biosynthesis
Organism: an organism or community that the file does not name
4 reactions and 1 gene.
The model file names no subsystems; reactions are grouped by the subsystem or pathway that their identifiers have in BiGG, VMH, KEGG or MetaCyc, so a group may be only a fragment of its pathway.

1. sinapoyl aldehyde:NAD oxidoreductase (rxn05142_c0), EC 1.2.1.68
   H2O + NAD + Sinapaldehyde <=> NADH + 2 H+ + Sinapate  (cytosol_0)
   Genes: fig|6666666.1394842.peg.485

2. sinapoyl aldehyde:NADP oxidoreductase (rxn05143_c0), EC 1.2.1.68
   H2O + NADP + Sinapaldehyde <=> NADPH + 2 H+ + Sinapate  (cytosol_0)
   Genes: fig|6666666.1394842.peg.485

3. Coniferyl aldehyde:NAD oxidoreductase (rxn03970_c0), EC 1.2.1.68
   H2O + NAD + Ferulaldehyde <=> NADH + 2 H+ + Ferulate  (cytosol_0)
   Genes: fig|6666666.1394842.peg.485

4. Coniferyl aldehyde:NADP oxidoreductase (rxn03971_c0), EC 1.2.1.68
   H2O + NADP + Ferulaldehyde <=> NADPH + 2 H+ + Ferulate  (cytosol_0)
   Genes: fig|6666666.1394842.peg.485